Cysteine and methionine metabolism in Gardnerella vaginalis
Subsystem of 2702.446 (emmamglass/bacterialvaginosis_interactions), a genome-scale metabolic model of Gardnerella vaginalis. It holds 18 reactions and 22 genes.
The model file names no subsystems; reactions are grouped by the subsystem or pathway that their identifiers have in BiGG, VMH, KEGG or MetaCyc, so a group may be only a fragment of its pathway.
Identifiers like gva:HMPREF0424_0584 are KEGG genes, often of other species, which seem to stand in for this genome's matching genes.

- (2R)-3-Sulfolactate + NAD ⇌ 3-Sulfopyruvate + NADH + H+ in the cytosol. (R)-2-hydroxyacid:NAD+ oxidoreductase (EC 1.1.1.272, 1.1.1.337), encoded by gva:HMPREF0424_0584.
- L-Cysteate + 2-Oxoglutarate ⇌ L-Glutamate + 3-Sulfopyruvate in the cytosol. L-Cysteate:2-oxoglutarate aminotransferase (EC 2.6.1.1), encoded by gva:HMPREF0424_1220.
- 3-Sulfinoalanine + 2-Oxoglutarate ⇌ 3-Sulfinopyruvate + L-Glutamate in the cytosol. 3-Sulfino-L-Alanine:2-Oxoglutarate Aminotransferase (EC 2.6.1.1), encoded by gva:HMPREF0424_1220.
- Mercaptopyruvate + L-Glutamate ⇌ 2-Oxoglutarate + L-Cysteine in the cytosol. CGT (EC 2.6.1.1, 2.6.1.3), encoded by gva:HMPREF0424_1220.
- L-Serine ⇌ Dehydroalanine + H2O in the cytosol. L-Serine hydro-lyase (deaminating) (EC 4.3.1.17), encoded by gva:HMPREF0424_0569.
- 5-Methylthioadenosine + H2O ⇌ 5-Methylthio-D-ribose + Adenine in the cytosol. 5'-methylthioadenosine nucleosidase (EC 3.2.2.16, 3.2.2.9), encoded by gva:HMPREF0424_0220.
- S-Adenosyl-homocysteine + H2O ⇌ S-Ribosylhomocysteine + Adenine in the cytosol. S-Adenosyl-L-homocysteine homocysteinylribohydrolase (EC 3.2.2.9), encoded by gva:HMPREF0424_0220.
- S-Ribosylhomocysteine → N-(3-Oxododecanoyl)homoserine lactone + Homocysteine in the cytosol. S-(5-deoxy-D-ribos-5-yl)-L-homocysteine homocysteine-lyase[(4S)-4,5-dihydroxypentan-2,3-dione-forming] (EC 4.4.1.21), encoded by gva:HMPREF0424_1054.
- 5-Methyltetrahydropteroyltri-L-glutamate + Homocysteine → Tetrahydropteroyltri-L-glutamate + L-Methionine in the cytosol. 5-Methyltetrahydropteroyltriglutamate---Homocysteine S-Methyltransferase (EC 2.1.1.14), encoded by gva:HMPREF0424_0934.
- L-Methionine + H2O + ATP → S-Adenosyl-L-methionine + Phosphate + PPi + H+ in the cytosol. Methionine Adenosyltransferase (EC 2.5.1.6), encoded by geq:CG018_04705 or gva:HMPREF0424_0913.
- DNA cytosine + S-Adenosyl-L-methionine ⇌ DNA 5-methylcytosine + S-Adenosyl-homocysteine + H+ in the cytosol. DNA (cytosine-5-)-methyltransferase (EC 2.1.1.37), encoded by mani:DP067_03585 or scg:SCI_1243 or ank:AnaeK_3948 or gva:HMPREF0424_0535 or ain:Acin_1317 or rch:RUM_11950.
- Homocysteine + 5-Methyltetrahydrofolate ⇌ L-Methionine + Tetrahydrofolate in the cytosol. 5-Methyltetrahydrofolate:L-homocysteine S-methyltransferase (EC 2.1.1.13), encoded by daa:AKL17_2636.
- Acetyl-CoA + L-Serine ⇌ CoA + O-Acetyl-L-serine in the cytosol. Serine Acetyltransferase (EC 2.3.1.30), encoded by mpl:Mpal_1220 or gvg:HMPREF0421_21032.
- H2S + O-Acetyl-L-serine → Acetate + L-Cysteine in the cytosol. Cysteine Synthase (EC 2.5.1.47, 2.5.1.65), encoded by gva:HMPREF0424_0549 or pfla:Pflav_073950.
- Succinyl-CoA + L-Homoserine → O-Succinyl-L-homoserine + CoA in the cytosol. Homoserine O-Succinyltransferase (EC 2.3.1.46), encoded by gva:HMPREF0424_0141.
- Acetyl-CoA + L-Homoserine → CoA + O-Acetyl-L-homoserine in the cytosol. Acetyl-CoA:L-homoserine O-acetyltransferase (EC 2.3.1.31), encoded by gva:HMPREF0424_0141.
- O-Acetyl-L-homoserine + H2S → Homocysteine + Acetate in the cytosol. O-Acetyl-L-Homoserine:Hydrogen Sulfide S-(3-Amino-3-Carboxypropyl)Transferase (EC 2.5.1.49, 4.2.99.10), encoded by gva:HMPREF0424_0640.
- 3-Mercaptolactate + NAD ⇌ NADH + H+ + Mercaptopyruvate in the cytosol. 3-Mercaptolactate:NAD+ oxidoreductase (EC 1.1.1.27), encoded by gva:HMPREF0424_0663.